1196179.3 (emmamglass/PATHGENN): Amino sugar and nucleotide sugar metabolism
Organism: Listeria monocytogenes serotype 1/2a str. 99-6370
13 reactions and 20 genes.
The model file names no subsystems; reactions are grouped by the subsystem or pathway that their identifiers have in BiGG, VMH, KEGG or MetaCyc, so a group may be only a fragment of its pathway.
Gene identifiers with a prefix, such as lmo:lmo1420, appear to be sequence matches in KEGG and can belong to other species.

1. UDP-N-acetylmuramate:NADP+ oxidoreductase (rxn02285_c), EC 1.1.1.158, 1.3.1.98
   UDP-MurNAc + NADP <-> UDP-N-acetylglucosamine enolpyruvate + NADPH + H+  (cytosol)
   Genes: lmo:lmo1420

2. UDP-N-acetylmuramate:NADP+ oxidoreductase (rxn02284_c), EC 1.1.1.158, 1.3.1.98
   UDP-MurNAc + NAD <-> NADH + H+ + UDP-N-acetylglucosamine enolpyruvate  (cytosol)
   Genes: lmo:lmo1420

3. chitobiose N-acetylglucosaminohydrolase (rxn15005_c), EC 3.2.1.52
   Chitobiose + H2O <-> 2 N-Acetyl-beta-D-glucosamine  (cytosol)
   Genes: rbar:AWN76_000305 or abra:BN85314460 or pmuc:ING2E5A_2261

4. Protein-N(pai)-phosphohistidine:sugar N(pai)-phosphotransferase (rxn15746_c), EC 2.7.1.69
   N-Acetylmuramate + Protein N-pros-phosphohistidine <-> 2-acetamido-3-O-[(1R)-1-carboxylatoethyl]-2-deoxy-6-O-phosphonato-beta-D-glucopyranose + Protein histidine  (cytosol)
   Genes: lmn:LM5578_1099

5. Udp-4-Deoxy-4-Formamido-L-Arabinose:Undecaprenyl-Phosphate 4-Deoxy-4-Formamido-L-Arabinosyltransferase (rxn07476_c), EC 2.4.2.-, 2.7.8.30
   Undecaprenylphosphate + UDP-L-Ara4FN + H+ <-> Undecaprenyl phosphate alpha-L-Ara4FN + UDP  (cytosol)
   Genes: gpi:GPICK_12615 or acii:C4901_01075

6. N-Acetyl-D-glucosamine 6-phosphate 2-epimerase (rxn01506_c), EC 5.1.3.9
   N-Acetyl-D-glucosamine 6-phosphate <-> N-Acetylmannosamine 6-phosphate  (cytosol)
   Genes: lmn:LM5578_0058

7. N-Acetyl-D-glucosamine-6-phosphate amidohydrolase (rxn01484_c), EC 3.5.1.25
   H2O + N-Acetyl-D-glucosamine 6-phosphate <-> Acetate + D-Glucosamine phosphate  (cytosol)
   Genes: lmo:lmo2108 or lmn:LM5578_1037

8. D-Glucosamine-6-Phosphate Aminohydrolase (Ketol Isomerizing) (rxn15061_c), EC 3.5.99.6
   D-Glucosamine phosphate + H2O <-> NH3 + 6-O-phosphonato-beta-D-fructofuranose  (cytosol)
   Genes: lef:LJPFL01_0970 or lmn:LM5578_1038 or lmn:LM5578_2557 or bag:Bcoa_0838

9. Phosphoglucosamine Mutase (rxn32450_c), EC 5.4.2.10
   D-Glucosamine phosphate <-> D-Glucosamine1-phosphate  (cytosol)
   Genes: lmo:lmo2118

10. Glucosamine-1-Phosphate N-Acetyltransferase (rxn30020_c), EC 2.3.1.157
   Acetyl-CoA + D-Glucosamine1-phosphate -> CoA + H+ + N-Acetyl-D-glucosamine1-phosphate  (cytosol)
   Genes: lmn:LM5578_2820

11. Udp-N-Acetylglucosamine Diphosphorylase (rxn30068_c), EC 2.7.7.23
   N-Acetyl-D-glucosamine1-phosphate + UTP <-> PPi + UDP-N-acetylglucosamine  (cytosol)
   Genes: lmn:LM5578_2820

12. Phosphoenolpyruvate:Udp-N-Acetyl-D-Glucosamine 1-Carboxyvinyl-Transferase (rxn00461_c), EC 2.5.1.7
   UDP-N-acetylglucosamine + Phosphoenolpyruvate -> UDP-N-acetylglucosamine enolpyruvate + Phosphate  (cytosol)
   Genes: lmo:lmo2552 or sox:TM7x_02965 or lmo:lmo2526

13. UDP-N-acetyl-D-glucosamine 2-epimerase (rxn00297_c), EC 5.1.3.14
   UDP-N-acetylglucosamine <-> UDP-N-acetyl-D-mannosamine  (cytosol)
   Genes: lmn:LM5578_2732

Genes: lmo:lmo1420, rbar:AWN76_000305, abra:BN85314460, pmuc:ING2E5A_2261, lef:LJPFL01_0970, lmn:LM5578_1038, lmn:LM5578_2557, bag:Bcoa_0838, lmo:lmo2552, sox:TM7x_02965, lmo:lmo2526, lmn:LM5578_1099, lmn:LM5578_2732, gpi:GPICK_12615, acii:C4901_01075, lmn:LM5578_0058, lmo:lmo2108, lmn:LM5578_1037, lmo:lmo2118, lmn:LM5578_2820